# Propanoate metabolism - Klebsiella michiganensis M1
KEGG pathway kom00640
Organism: Klebsiella michiganensis M1 (Prokaryotes > Bacteria > Enterobacteria > Klebsiella)
Genes are placed on KEGG's reference pathway by orthology. The organism may not use every step.
Class: Metabolism > Carbohydrate metabolism

## Reactions
* Propenoyl-CoA <=> 3-Hydroxypropionyl-CoA. 3-Hydroxypropionyl-CoA <=> Propenoyl-CoA + H2O (R03045, EC 4.2.1.17). Catalysed by enoyl-CoA hydratase: HR38_17775; 3-hydroxyacyl-CoA dehydrogenase / enoyl-CoA hydratase / 3-hydroxybutyryl-CoA epimerase: fadJ (HR38_24785); 3-hydroxyacyl-CoA dehydrogenase / enoyl-CoA hydratase / 3-hydroxybutyryl-CoA epimerase / enoyl-CoA isomerase: fadB (HR38_06440).
* 3-Oxopropanoate => Acetyl-CoA. 3-Oxopropanoate + CoA + NAD+ <=> Acetyl-CoA + CO2 + NADH + H+ (R00705, EC 1.2.1.18, 1.2.1.27). Catalysed by malonate-semialdehyde dehydrogenase (acetylating) / methylmalonate-semialdehyde dehydrogenase: HR38_07850.
* 3-Oxopropanoate => Acetyl-CoA. 3-Oxopropanoate + CoA + NADP+ <=> Acetyl-CoA + CO2 + NADPH + H+ (R00706, EC 1.2.1.18). Catalysed by malonate-semialdehyde dehydrogenase (acetylating) / methylmalonate-semialdehyde dehydrogenase: HR38_07850.
* (R)-Methylmalonyl-CoA <=> Succinyl-CoA (R00833, EC 5.4.99.2). Catalysed by methylmalonyl-CoA mutase: HR38_00910.
* (Z)-But-2-ene-1,2,3-tricarboxylate <=> (2S,3R)-3-Hydroxybutane-1,2,3-tricarboxylate. (2S,3R)-3-Hydroxybutane-1,2,3-tricarboxylate <=> (Z)-But-2-ene-1,2,3-tricarboxylate + H2O (R04425, EC 4.2.1.99). Catalysed by aconitate hydratase 2 / 2-methylisocitrate dehydratase: HR38_09805.
* Propanoyl-CoA <=> Propionyladenylate. Propionyladenylate + CoA <=> AMP + Propanoyl-CoA (R00926, EC 6.2.1.1). Catalysed by acetyl-CoA synthetase: HR38_07140.
* Propionyladenylate <=> Propanoate. ATP + Propanoate <=> Diphosphate + Propionyladenylate (R01354, EC 6.2.1.1). Catalysed by acetyl-CoA synthetase: HR38_07140.
* Propanoyl phosphate <=> Propanoyl-CoA. Propanoyl-CoA + Orthophosphate <=> Propanoyl phosphate + CoA (R00921, EC 2.3.1.222, 2.3.1.8). Catalysed by phosphate acetyltransferase: HR38_24570; phosphate propanoyltransferase: HR38_27625; putative phosphotransacetylase: HR38_08475.
* Propanoyl-CoA => Succinyl-CoA. Propanoyl-CoA + Succinate <=> Succinyl-CoA + Propanoate (R11773, EC 2.8.3.27). Catalysed by propionyl-CoA:succinyl-CoA transferase: HR38_00925.
* 2-Oxobutanoate <=> Propanoyl-CoA. 2-Oxobutanoate + CoA <=> Propanoyl-CoA + Formate (R06987, EC 2.3.1.54). Catalysed by formate C-acetyltransferase: HR38_14495.
* Enzyme N6-(dihydrolipoyl)lysine => Enzyme N6-(lipoyl)lysine. Enzyme N6-(dihydrolipoyl)lysine + NAD+ <=> Enzyme N6-(lipoyl)lysine + NADH + H+ (R07618, EC 1.8.1.4). Catalysed by dihydrolipoyl dehydrogenase: HR38_09785, HR38_18775.
* Propanoate <=> Propanoyl-CoA. Acetyl-CoA + Propanoate <=> Acetate + Propanoyl-CoA (R00928, EC 2.8.3.1). Catalysed by propionate CoA-transferase: HR38_00475.
* Propanoate <=> Propanoyl phosphate. ATP + Propanoate <=> ADP + Propanoyl phosphate (R01353, EC 2.7.2.1, 2.7.2.15). Catalysed by acetate kinase: HR38_24565; propionate kinase: HR38_27675.
* Propenoyl-CoA => Propanoyl-CoA. Propanoyl-CoA + NADP+ <=> Propenoyl-CoA + NADPH + H+ (R00919, EC 1.3.1.-). Catalysed by acrylyl-CoA reductase (NADPH): HR38_01320, HR38_02635.
* beta-Alanine <=> 3-Oxopropanoate. beta-Alanine + 2-Oxoglutarate <=> 3-Oxopropanoate + L-Glutamate (R00908, EC 2.6.1.19). Catalysed by 4-aminobutyrate aminotransferase: HR38_03445.
* Acetyl-CoA => Malonyl-CoA. ATP + Acetyl-CoA + HCO3- <=> ADP + Orthophosphate + Malonyl-CoA (R00742, EC 6.4.1.2). Catalysed by acetyl-CoA carboxylase, biotin carboxylase subunit: HR38_16950, HR38_02660; acetyl-CoA carboxylase carboxyl transferase subunit alpha: HR38_10255; acetyl-CoA carboxylase carboxyl transferase subunit beta: HR38_24700; acetyl-CoA carboxylase biotin carboxyl carrier protein: HR38_16945, HR38_02655.
* (S)-Methylmalonyl-CoA => Propanoyl-CoA. (S)-Methylmalonyl-CoA <=> Propanoyl-CoA + CO2 (R00923, EC 4.1.1.-). Catalysed by methylmalonyl-CoA decarboxylase: HR38_00920.
* (S)-Methylmalonate semialdehyde => Propanoyl-CoA. (S)-Methylmalonate semialdehyde + CoA + NAD+ <=> Propanoyl-CoA + CO2 + NADH + H+ (R00935, EC 1.2.1.27). Catalysed by malonate-semialdehyde dehydrogenase (acetylating) / methylmalonate-semialdehyde dehydrogenase: HR38_07850.
* Succinate <=> Succinyl-CoA. ATP + Succinate + CoA <=> ADP + Orthophosphate + Succinyl-CoA (R00405, EC 6.2.1.5). Catalysed by succinyl-CoA synthetase alpha subunit: HR38_13380; succinyl-CoA synthetase beta subunit: sucC (HR38_13375).
* 2-Hydroxybutanoic acid <=> 2-Oxobutanoate. 2-Hydroxybutanoic acid + NAD+ <=> 2-Oxobutanoate + NADH + H+ (R01000, EC 1.1.1.27). Catalysed by L-lactate dehydrogenase: ldh (HR38_19575).
* Glycerone phosphate => Methylglyoxal. Glycerone phosphate <=> Methylglyoxal + Orthophosphate (R01016, EC 4.2.3.3). Catalysed by methylglyoxal synthase: mgsA (HR38_14745).
* Methylglyoxal => Hydroxyacetone. Methylglyoxal + NADPH + H+ <=> Hydroxyacetone + NADP+ (R02528, EC 1.1.1.-). Catalysed by NADP-dependent alcohol dehydrogenase: HR38_01265.
* Hydroxyacetone => Propane-1,2-diol. Propane-1,2-diol + NAD+ <=> Hydroxyacetone + NADH + H+ (R10717, EC 1.1.1.6). Catalysed by glycerol dehydrogenase: gldA (HR38_29220), gldA (HR38_01760), gldA (HR38_05885).
* Propane-1,2-diol <=> (S)-Lactaldehyde. Propane-1,2-diol + NAD+ <=> (S)-Lactaldehyde + NADH + H+ (R02257, EC 1.1.1.77). Catalysed by lactaldehyde reductase: HR38_26965.
* Methylglyoxal => Hydroxyacetone. Methylglyoxal + NADH + H+ <=> Hydroxyacetone + NAD+ (R10718, EC 1.1.1.-). Catalysed by methylglyoxal reductase: HR38_16325.
* (S)-Lactaldehyde <=> Methylglyoxal. (S)-Lactaldehyde + NAD+ <=> Methylglyoxal + NADH + H+ (R10715, EC 1.1.1.6). Catalysed by glycerol dehydrogenase: gldA.
* Propane-1,2-diol => Propanal. Propane-1,2-diol <=> Propanal + H2O (R02376, EC 4.2.1.28). Catalysed by propanediol dehydratase large subunit: pduC (HR38_27590); propanediol dehydratase medium subunit: pduD (HR38_27595); propanediol dehydratase small subunit: pduE (HR38_27600).
* Propanal => Propane-1-ol. Propane-1-ol + NAD+ <=> Propanal + NADH + H+ (R02377, EC 1.1.1.202). Catalysed by 1,3-propanediol dehydrogenase: HR38_29240; 1-propanol dehydrogenase: HR38_27650.
* Propanal => Propanoyl-CoA. Propanal + NAD+ + CoA <=> Propanoyl-CoA + NADH + H+ (R09097, EC 1.2.1.87). Catalysed by propionaldehyde dehydrogenase: HR38_27645.
* (S)-Lactate <=> Lactoyl-CoA. Lactoyl-CoA + Propanoate <=> (S)-Lactate + Propanoyl-CoA (R01449, EC 2.8.3.1). Catalysed by propionate CoA-transferase: HR38_00475.
